Lactobacillus parafarraginis F0439 (Tjmoutinho/Lactobacillus): Vitamin B6 metabolism
Organism: Lentilactobacillus parafarraginis F0439
7 reactions and 8 genes.
The model file names no subsystems; reactions are grouped by the subsystem or pathway that their identifiers have in BiGG, VMH, KEGG or MetaCyc, so a group may be only a fragment of its pathway.

reaction | equation | compartment | EC | gene rule | PMID
D-erythrose 4-phosphate:NAD+ oxidoreductase | H2O + NAD + D-Erythrose4-phosphate -> NADH + 2 H+ + 4-Phosphoerythronate | cytosol | 1.2.1.72 | 797515_._3_._peg_._1737 or 797515_._3_._peg_._423 or 797515_._3_._peg_._424 | -
ATP:pyridoxal 5'-phosphotransferase | ATP + Pyridoxal <-> ADP + Pyridoxal phosphate + H+ | cytosol | 2.7.1.35 | 797515_._3_._peg_._2265 or (797515_._3_._peg_._1182 or 797515_._3_._peg_._869) | -
O-Phospho-4-hydroxy-L-threonine phospho-lyase (adding water) | H2O + 4-(Phosphonooxy)-threonine -> Phosphate + 4-Hydroxy-L-threonine | cytosol | 4.2.3.1 | 797515_._3_._peg_._1181 | -
ATP:pyridoxine 5'-phosphotransferase | ATP + Pyridoxol <-> ADP + H+ + Pyridoxine phosphate | cytosol | 2.7.1.-, 2.7.1.35 | 797515_._3_._peg_._2265 or (797515_._3_._peg_._1182 or 797515_._3_._peg_._869) | -
ATP:pyridoxal 5'-phosphotransferase | ATP + PM <-> ADP + H+ + Pyridoxamine phosphate | cytosol | 2.7.1.35 | 797515_._3_._peg_._2265 or (797515_._3_._peg_._1182 or 797515_._3_._peg_._869) | -
O-Phospho-4-hydroxy-L-threonine:2-oxoglutarate aminotransferase | 2-Oxoglutarate + 4-(Phosphonooxy)-threonine <-> L-Glutamate + 2-Oxo-3-hydroxy-4-phosphobutanoate | cytosol | 2.6.1.52 | 797515_._3_._peg_._1826 | -
Pyridoxal 5-phosphate synthase | L-Glutamine + Glyceraldehyde3-phosphate + D-Ribulose5-phosphate -> 3 H2O + Phosphate + Pyridoxal phosphate + L-Glutamate + H+ | cytosol | - | - | -

Genes: 797515_._3_._peg_._1737, 797515_._3_._peg_._423, 797515_._3_._peg_._424, 797515_._3_._peg_._2265, 797515_._3_._peg_._1182, 797515_._3_._peg_._869, 797515_._3_._peg_._1181, 797515_._3_._peg_._1826